Aflatoxin biosynthesis in Thermomicrobium roseum (strain ATCC 27502 / DSM 5159 / P-2)
Subsystem of Path2Models BMID000000140558, a genome-scale metabolic model of Thermomicrobium roseum (strain ATCC 27502 / DSM 5159 / P-2). It holds 1 reaction and 7 genes.
The model assigns no subsystems; reactions are grouped by the KEGG pathway of their KEGG reaction, so a group may be only a fragment of its pathway. Arrows are two-way because the pipeline did not curate directions.

1. Acetyl-CoA:carbon-dioxide ligase (ADP-forming), EC 6.4.1.2
   H(+) + malonyl-CoA(5-) + ADP + phosphate <=> acetyl-CoA(4-) + ATP + bicarbonate  (intracellular)
   Genes: trd_0882 or trd_1260 or trd_1261 or trd_1620 or trd_1682 or trd_1699 or trd_A0778

Genes: trd_0882, trd_1260, trd_1261, trd_1620, trd_1682, trd_1699, trd_A0778